Path2Models BMID000000141274: Dioxin degradation
Organism: Teredinibacter turnerae (strain ATCC 39867 / T7901)
7 reactions and 5 genes.
The model assigns no subsystems; reactions are grouped by the KEGG pathway of their KEGG reaction, so a group may be only a fragment of its pathway. Arrows are two-way because the pipeline did not curate directions.

reaction | equation | compartment | EC | gene rule | PMID
MNXR3976_i: R02601 | H2O + 2-Hydroxy-2,4-pentadienoate <=> 4-hydroxy-2-oxopentanoate | intracellular | 4.2.1.-, 4.2.1.80 | TERTU_1258 | -
MNXR2997_i: 4-hydroxy-2-oxopentanoate pyruvate-lyase (acetaldehyde-forming) | pyruvate + acetaldehyde <=> 4-hydroxy-2-oxopentanoate | intracellular | 4.1.3.39 | TERTU_1283 | -
MNXR353_i: acetaldehyde:NAD+ oxidoreductase (CoA-acetylating) | H(+) + NADH(2-) + acetyl-CoA(4-) <=> CoA + acetaldehyde + NAD(+) | intracellular | 1.2.1.10 | TERTU_0505 or TERTU_1282 | -
MNXR6788_i: biphenyl,NADH2:oxygen oxidoreductase (2,3-hydroxylating) | H(+) + NADH(2-) + biphenyl + dioxygen <=> (1S,2R)-3-phenylcyclohexa-3,5-diene-1,2-diol + NAD(+) | intracellular | 1.14.12.18 | TERTU_1277 | -
MNXR15995_i: biphenyl,NADH:oxygen oxidoreductase (2,3-hydroxylating) | H(+) + biphenyl + dioxygen + NADPH <=> (1S,2R)-3-phenylcyclohexa-3,5-diene-1,2-diol + NADP(+) | intracellular | 1.14.12.18 | TERTU_1277 | -
MNXR15994_i: R05262 | H(+) + dioxygen + NADPH + 4-chlorobiphenyl <=> NADP(+) + (1S,2R)-3-(4-chlorophenyl)cyclohexa-3,5-diene-1,2-diol | intracellular | 1.14.12.18 | TERTU_1277 | -
MNXR15993_i: biphenyl,NADH:oxygen oxidoreductase (2,3-hydroxylating) | H(+) + NADH(2-) + dioxygen + 4-chlorobiphenyl <=> (1S,2R)-3-(4-chlorophenyl)cyclohexa-3,5-diene-1,2-diol + NAD(+) | intracellular | 1.14.12.18 | TERTU_1277 | -

Genes: TERTU_1283, TERTU_1258, TERTU_0505, TERTU_1282, TERTU_1277